A KEGG organism pathway
Organism: Moritella sp. 24 (Prokaryotes > Bacteria > other Gammaproteobacteria > Alteromonadales)
Genes are placed on KEGG's reference pathway by orthology. The organism may not use every step.
Only part of this genome's gene assignments is listed here.

[Reactions]
- L-Threonine => 2-Oxobutanoate. L-Threonine <=> 2-Oxobutanoate + Ammonia (R00996, EC 4.3.1.19). Catalysed by threonine dehydratase: ilvA (HWV00_20485).

Name of this pathway: Valine, leucine and isoleucine biosynthesis - Moritella sp. 24
KEGG pathway mori00290
Class: Metabolism > Amino acid metabolism

[Modules complete in this genome]
- Isoleucine biosynthesis, threonine => 2-oxobutanoate => isoleucine (M00570)
